Glycine and Serine Metabolism in an organism or community that the file does not name
Subsystem of mcapsBath (ChristianLieven/memote-m-capsulatus), a genome-scale metabolic model of an organism or community that the file does not name. It holds 6 reactions and 7 genes.
The model file names no subsystems; reactions are grouped by the subsystem or pathway that their identifiers have in BiGG, VMH, KEGG or MetaCyc, so a group may be only a fragment of its pathway.

- L-alanine zwitterion + glyoxylate <-> glycine + pyruvate in the cytosol. Alanine glyoxylate aminotransferase  irreversible (EC 2.6.1.44), encoded by MCA1406 or MCA0563.
- L-serine + (6S)-5,6,7,8-tetrahydrofolate <-> glycine + H2O + (6R)-5,10-methylenetetrahydrofolate in the cytosol. Glycine hydroxymethyltransferase, reversible (EC 2.1.2.1), encoded by MCA1660 or MCA0350.
- 3-phospho-D-glycerate + NAD(+) -> 3-phospho-hydroxypyruvate + H(+) + NADH(2-) in the cytosol. PGCD GAPFILLING c, no gene assigned.
- 3-phospho-hydroxypyruvate + L-glutamate -> 2-oxoglutarate + O-phospho-L-serine in the cytosol. Phosphoserine transaminase (EC 2.6.1.52), encoded by MCA1420.
- H2O + O-phospho-L-serine -> phosphate + L-serine in the cytosol. Phosphoserine phosphatase (L-serine) (EC 3.1.3.3), encoded by MCA1267.
- L-serine -> Ammonium + pyruvate in the cytosol. L-serine deaminase (EC 4.3.1.15, 4.3.1.17, 4.3.1.19), encoded by MCA0354.